Cardiolipin Biosynthesis CL(14:0/15:1(11Z)/18:1(11Z)/23:1(9Z)) (SMP0007995, PW008853)

Organism: Saccharomyces cerevisiae
Category: Metabolite Pathway / Metabolic

Description
The biosynthesis of cardiolipin (CL) begins in the endoplasmic reticulum. Glycerone phosphate interacts with an NADPH resulting in the release of NADP and glycerol 3-phosphate. Glycerol 3-phosphate reacts with glycerol-3-phosphate O-acyltransferase resulting in the release of 1-acyl-sn-glycerol 3-phosphate (lysophosphatidic acid or LysoPA). The resulting compound reacts with an acyl-CoA via lysophosphatidate acyltransferase, resulting in the release of a phosphatidic acid (PA or 1,2-diacyl-sn-glycerol 3-phosphate). Phosphatidic acid is transported to the mitochondrial outer membrane. Once in, it gets transported into the mitochondrial inner membrane. The phosphatidic acid reacts with cytidine triphosphate through a phosphatidate cytidyltransferase resulting in the release of a CDP-diacylglycerol (CDP-DG). The resulting compound reacts with a glycerol 3-phosphate through a CDP-diacylglycerol-glycerol-3-phosphate 3-phosphatidyltransferase resulting in the release of cytidine monophosphate and phosphatidylglycerophosphate (PGP). PGP reacts with phosphatidylglycerophosphatase GEP4 resulting in the release of phosphatidylglycerol (PG). PG reacts with a CDP-DG through a cardiolipin synthase resulting in the release of CL and cytidine monophosphate. Cardiolipin remodelling begins with the removal of an acyl chain to form 1-monolysocardiolipin (1-MLCL) via the lipase Cld1p. This is followed by the enzyme Taz1p transferring an acyl chain from a phospholipid (e.g. phosphatidylcholine) to reform cardiolipin.

Reactions
1. Hydrogen Ion + Glycerone phosphate + NADPH => NADP + Glycerol 3-phosphate
2. (2E)-Hexadecenoyl-CoA + Glycerol 3-phosphate => Coenzyme A + 1-palmitoylglycerol 3-phosphate; catalysed by Glycerol-3-phosphate O-acyltransferase (GPT2, SCT1)
3. Palmityl-CoA + 1-palmitoylglycerol 3-phosphate => Coenzyme A + PA(14:0/15:1(11Z)); catalysed by oleoyl-CoA: lysophosphatidate acyltransferase (LOA1, ALE1, TGL4, SLC1, TGL5)
4. Transport: PA(14:0/15:1(11Z)) [Mitochondrial Outer Membrane] => PA(14:0/15:1(11Z)) [Inner Membrane]; transporter: Ups1/Mdm35p heterodimer (UPS1, MDM35)
5. Transport: PA(14:0/15:1(11Z)) [Endoplasmic Reticulum] => PA(14:0/15:1(11Z)) [Mitochondrial Outer Membrane]; transporter: ERMES COMPLEX (MMM1, MDM12, MDM10, MDM34)
6. Cytidine triphosphate + PA(14:0/15:1(11Z)) + Hydrogen Ion => CDP-DG(14:0/15:1(11Z)) + Pyrophosphate; catalysed by Phosphatidate cytidylyltransferase (CDS1, TAM41); EC 2.7.7.41
7. CDP-DG(14:0/15:1(11Z)) + Glycerol 3-phosphate => Cytidine monophosphate + PGP(16:0/16:0) + Hydrogen Ion; catalysed by CDP-diacylglycerol--glycerol-3-phosphate 3-phosphatidyltransferase (PGS1); EC 2.7.8.5
8. Water + PGP(16:0/16:0) => PG(16:0/16:0) + Phosphate; catalysed by Phosphatidylglycerophosphatase GEP4, mitochondrial (GEP4); EC 3.1.3.27
9. CDP-DG(18:1(11Z)/23:1(9Z)) + PG(16:0/16:0) => Cytidine monophosphate + Hydrogen Ion + CL(14:0/15:1(11Z)/18:1(11Z)/23:1(9Z)); catalysed by Cardiolipin synthase (CMP-forming) (CRD1); EC 2.7.8.41
10. CL(14:0/15:1(11Z)/18:1(11Z)/23:1(9Z)) => CL(14:0/15:1(11Z)/18:1(11Z)/23:1(9Z)) (the change is not specified)
11. CL(14:0/15:1(11Z)/18:1(11Z)/23:1(9Z)) => 1-MLCL(0:0/16:0/16:0/16:0); catalysed by lipase Cldp1 (CENPK1137D_3078)
12. 1-MLCL(0:0/16:0/16:0/16:0) => 2-MLCL(16:0/16:0/16:0/0:0)
13. 2-MLCL(16:0/16:0/16:0/0:0) => 2-MLCL(16:0/16:0/16:0/0:0) (the change is not specified)
14. 2-MLCL(16:0/16:0/16:0/0:0) => CL(14:0/15:1(11Z)/18:1(11Z)/23:1(9Z)); catalysed by transacylase Taz1p (CENPK1137D_1833)

Proteins
Glycerol-3-phosphate O-acyltransferase 2 (GPT2, P36148); Glycerol-3-phosphate O-acyltransferase 1 (SCT1, P32784); acyl-CoA:lyso-phospholipid acyltransferase (ALE1, Q08548); Probable 1-acyl-sn-glycerol-3-phosphate acyltransferase (SLC1, P33333); Lipase 4 (TGL4, P36165); Lysophosphatidic acid:oleoyl-CoA acyltransferase 1 (LOA1, Q06508); Lipase 5 (TGL5, Q12043); CDP-diacylglycerol--glycerol-3-phosphate 3-phosphatidyltransferase (PGS1, P25578); Phosphatidate cytidylyltransferase, mitochondrial (TAM41, P53230); Phosphatidylglycerophosphatase GEP4, mitochondrial (GEP4, P38812); Protein UPS1, mitochondrial (UPS1, Q05776); Mitochondrial distribution and morphology protein 34 (MDM34, P53083); Phosphatidate cytidylyltransferase (CDS1, P38221); Mitochondrial distribution and morphology protein 35 (MDM35, O60200); Maintenance of mitochondrial morphology protein 1 (MMM1, P41800); Mitochondrial distribution and morphology protein 10 (MDM10, P18409); Mitochondrial distribution and morphology protein 12 (MDM12, Q92328); Cardiolipin synthase (CMP-forming) (CRD1, Q07560); lipase Cldp1 (CENPK1137D_3078, N1P9W4); transacylase Taz1p (CENPK1137D_1833, N1NWI7)

Metabolites
(2E)-Hexadecenoyl-CoA; 1-MLCL(0:0/16:0/16:0/16:0); 1-palmitoylglycerol 3-phosphate; 2-MLCL(16:0/16:0/16:0/0:0); CDP-DG(14:0/15:1(11Z)); CDP-DG(18:1(11Z)/23:1(9Z)); CL(14:0/15:1(11Z)/18:1(11Z)/23:1(9Z)); Coenzyme A; Cytidine monophosphate; Cytidine triphosphate; Glycerol 3-phosphate; Glycerone phosphate; Hydrogen Ion; NADP; NADPH; PA(14:0/15:1(11Z)); PG(16:0/16:0); PGP(16:0/16:0); Palmityl-CoA; Phosphate; Pyrophosphate; Water

References
PMID 8196651, PMID 7961476, PMID 15210723, PMID 7476212, PMID 8789261, PMID 9169874, PMID 11544256, PMID 8196765, PMID 24374639, PMID 7608137, PMID 1332308, PMID 8972579, PMID 8203164